Cardiolipin Biosynthesis CL(10:0/11:0/18:0/i-24:0) (SMP0176075, PW177767)

Organism: Homo sapiens
Category: Metabolic

Summary:
Cardiolipin (CL) is an important component of the inner mitochondrial membrane where it constitutes about 20% of the total lipid composition. It is essential for the optimal function of numerous enzymes that are involved in mitochondrial energy metabolism (Wikipedia). Cardiolipin biosynthesis occurs mainly in the mitochondria, but there also exists an alternative synthesis route for CDP-diacylglycerol that takes place in the endoplasmic reticulum. This second route may supplement this pathway. All membrane-localized enzymes are coloured dark green in the image. First, dihydroxyacetone phosphate (or glycerone phosphate) from glycolysis is used by the cytosolic enzyme glycerol-3-phosphate dehydrogenase [NAD(+)] to synthesize sn-glycerol 3-phosphate. Second, the mitochondrial outer membrane enzyme glycerol-3-phosphate acyltransferase esterifies an acyl-group to the sn-1 position of sn-glycerol 3-phosphate to form 1-acyl-sn-glycerol 3-phosphate (lysophosphatidic acid or LPA). Third, the enzyme 1-acyl-sn-glycerol-3-phosphate acyltransferase converts LPA into phosphatidic acid (PA or 1,2-diacyl-sn-glycerol 3-phosphate) by esterifying an acyl-group to the sn-2 position of the glycerol backbone. PA is then transferred to the inner mitochondrial membrane to continue cardiolipin synthesis. Fourth, magnesium-dependent phosphatidate cytidylyltransferase catalyzes the conversion of PA into CDP-diacylglycerol. Fifth, CDP-diacylglycerol--glycerol-3-phosphate 3-phosphatidyltransferase synthesizes phosphatidylglycerophosphate (PGP). Sixth, phosphatidylglycerophosphatase and protein-tyrosine phosphatase dephosphorylates PGP to form phosphatidylglycerol (PG). Last, cardiolipin synthase catalyzes the synthesis of cardiolipin by transferring a phosphatidyl group from a second CDP-diacylglycerol to PG. It requires a divalent metal cation cofactor.

References:
PMID 16678169, PMID 21173190, PMID 22409430, PMID 16460752, PMID 24549054, PMID 7772607, PMID 14702039, PMID 17974005